Valine, leucine and isoleucine biosynthesis in an organism or community that the file does not name
Subsystem of 645462.3.PATRIC.KEGGprot.bhi (csbl/cdifficile_diet_interactions), a genome-scale metabolic model of an organism or community that the file does not name. It holds 13 reactions and 7 genes.
The model file names no subsystems; reactions are grouped by the subsystem or pathway that their identifiers have in BiGG, VMH, KEGG or MetaCyc, so a group may be only a fragment of its pathway.
The model names genes by KEGG entries, such as cdc:CD196_0862. These are probably homologs, not this organism's own genes.

1. 2-Isopropylmalate Synthase, EC 2.3.3.13, 4.1.3.12
   3-Methyl-2-oxobutanoate + H2O + Acetyl-CoA → 2-Isopropylmalate + CoA + H+  (cytosol)
   Genes: cdc:CD196_0862

2. Isopropylmalate Isomerase, EC 4.2.1.33
   2-Isopropylmalate ⇌ 2-Isopropylmaleate + H2O  (cytosol)
   Genes: cdf:CD630_09900 or cdc:CD196_0864

3. Isopropylmalate Isomerase, EC 4.2.1.33
   3-Isopropylmalate ⇌ H2O + 2-Isopropylmaleate  (cytosol)
   Genes: cdf:CD630_09900 or cdc:CD196_0864

4. (2R,3S)-3-isopropylmalate:NAD+ oxidoreductase, EC 1.1.1.85
   3-Isopropylmalate + NAD ⇌ 2-isopropyl-3-oxosuccinate + NADH + H+  (cytosol)
   Genes: cdc:CD196_0865

5. Dihydroxy-Acid Dehydratase, EC 4.2.1.9
   2,3-Dihydroxy-3-methylvalerate → H2O + 3MOP  (cytosol)
   Genes: cdc:CD196_1884

6. (R)-2-Methylmalate Hydro-Lyase, EC 4.2.1.35
   D-Citramalate ⇌ H2O + Citraconate  (cytosol)
   Genes: cdf:CD630_09900 or cdc:CD196_0864

7. 2-methylmaleate hydratase
   Citraconate + H2O ⇌ D-erythro-3-Methylmalate  (cytosol)
   Genes: cdf:CD630_09900 or cdc:CD196_0864

8. (2R,3S)-3-methylmalate:NAD+ oxidoreductase, EC 1.1.1.85
   D-erythro-3-Methylmalate + NAD → NADH + CO2 + 2-Oxobutyrate  (cytosol)
   Genes: cdc:CD196_0865

9. Acetolactate Synthase, EC 2.2.1.6
   Pyruvate + H+ + 2-Oxobutyrate ⇌ CO2 + 2-Aceto-2-hydroxybutanoate  (cytosol)
   Genes: cdc:CD196_1437

10. (S)-2-Aceto-2-hydroxybutanoate:NADP+ oxidoreductase (isomerizing), EC 1.1.1.86, 5.4.99.3
   2-Aceto-2-hydroxybutanoate ⇌ (R)-3-Hydroxy-3-methyl-2-oxopentanoate  (cytosol)
   Genes: cdc:CD196_1436

11. (R)-2,3-Dihydroxy-3-methylpentanoate:NADP+ oxidoreductase, EC 1.1.1.86
   NADP + 2,3-Dihydroxy-3-methylvalerate ⇌ NADPH + H+ + (R)-3-Hydroxy-3-methyl-2-oxopentanoate  (cytosol)
   Genes: cdc:CD196_1436

12. (S)-2-Acetolactate methylmutase, EC 1.1.1.86, 5.4.99.3
   (2S)-2-hydroxy-2-methyl-3-oxobutanoate ⇌ 2-Oxo-3-hydroxyisovalerate  (cytosol)
   Genes: cdc:CD196_1436

13. (R)-2,3-Dihydroxy-3-methylbutanoate:NADP+ oxidoreductase, EC 1.1.1.86
   NADP + 2,3-Dihydroxy-isovalerate ⇌ NADPH + H+ + 2-Oxo-3-hydroxyisovalerate  (cytosol)
   Genes: cdc:CD196_1436

Genes: cdc:CD196_1437, cdc:CD196_0862, cdc:CD196_0865, cdc:CD196_1884, cdf:CD630_09900, cdc:CD196_0864, cdc:CD196_1436